One subsystem of 1307428.4 (emmamglass/Bacterial_Pathogens_GENRE_Database), a genome-scale metabolic model of Fusobacterium nucleatum subsp. nucleatum ChDC F316: 8 reactions and 5 genes.
The model file names no subsystems; reactions are grouped by the subsystem or pathway that their identifiers have in BiGG, VMH, KEGG or MetaCyc, so a group may be only a fragment of its pathway.
The model names genes by KEGG entries, such as fhw:RN87_05055. These are probably homologs, not this organism's own genes.

1. CoA:apo-[acyl-carrier-protein] pantetheinephosphotransferase, EC 2.7.8.-, 2.7.8.7
   apo-ACP + CoA <-> Adenosine 3-5-bisphosphate + ACP  (cytosol)
   Genes: fhw:RN87_05055

2. ATP:pantothenate 4'-phosphotransferase, EC 2.7.1.33, 2.7.1.34
   Pantetheine + ATP <-> Phosphopantetheine + ADP + H+  (cytosol)
   Genes: fnu:FN0761

3. Pantetheine-Phosphate Adenylyltransferase, EC 2.7.7.3
   Phosphopantetheine + ATP -> PPi + Dephospho-CoA  (cytosol)
   Genes: fnu:FN0156

4. Dephospho-Coa Kinase, EC 2.7.1.24
   ATP + Dephospho-CoA -> ADP + CoA + H+  (cytosol)
   Genes: fnu:FN1932

5. ATP:pantothenate 4'-phosphotransferase, EC 2.7.1.33
   PAN + ATP <-> ADP + H+ + 4-phosphopantothenate  (cytosol)
   Genes: fnu:FN0761

6. (R)-4'-Phosphopantothenate:L-Cysteine Ligase, EC 6.3.2.5
   4-phosphopantothenate + CTP + L-Cysteine -> PPi + CMP + 2 H+ + (R)-4'-Phosphopantothenoyl-L-cysteine  (cytosol)
   Genes: fnu:FN0711

7. N-[(R)-4'-Phosphopantothenoyl]-L-cysteine carboxy-lyase, EC 4.1.1.36
   (R)-4'-Phosphopantothenoyl-L-cysteine + H+ -> CO2 + Phosphopantetheine  (cytosol)
   Genes: fnu:FN0711

8. ATP:pantothenate 4'-phosphotransferase, EC 2.7.1.33
   N-Pantothenoylcysteine + ATP <-> ADP + H+ + (R)-4'-Phosphopantothenoyl-L-cysteine  (cytosol)
   Genes: fnu:FN0761

Subsystem: Pantothenate and CoA biosynthesis